One subsystem of Path2Models BMID000000142317, a genome-scale metabolic model of Corynebacterium urealyticum DSM 7111: 69 reactions and 56 genes.
The model assigns no subsystems; reactions are grouped by the KEGG pathway of their KEGG reaction, so a group may be only a fragment of its pathway. Arrows are two-way because the pipeline did not curate directions.

- pyruvate + ATP <=> H(+) + ADP + phosphoenolpyruvate in the intracellular. ATP:pyruvate 2-O-phosphotransferase (EC 2.7.1.40), encoded by CU7111_1143 or CU7111_1351. KEGG R00200.
- H(+) + pyruvate + GTP <=> H(+) + GDP(2-) + phosphoenolpyruvate in the intracellular. GTP:pyruvate 2-O-phosphotransferase (EC 2.7.1.40), encoded by CU7111_1143 or CU7111_1351. KEGG R00430.
- thioredoxin + GDP(2-) <=> thioredoxin disulfide + H2O + dGDP in the intracellular. 2'-Deoxyguanosine 5'-diphosphate:oxidized-thioredoxin 2'-oxidoreductase (EC 1.17.4.1), encoded by CU7111_0135 or CU7111_1430 or CU7111_1432. KEGG R02019.
- dGDP + ADP <=> ATP + dGMP(2-) in the intracellular. ATP:dGMP phosphotransferase (EC 2.7.4.12, 2.7.4.8), encoded by CU7111_0956. KEGG R02090.
- H2O + dGTP(3-) <=> H(+) + diphosphate(3-) + dGMP(2-) in the intracellular. 2'-Deoxyguanosine 5'-triphosphate diphosphohydrolase (EC 3.5.4.25, 3.6.1.-, 3.6.1.19, 3.6.1.23, 3.6.1.55, 3.6.1.56), encoded by CU7111_1416. KEGG R01855.
- H2O + L-glutamine zwitterion + 5-phosphoribosyl diphosphate <=> diphosphate(3-) + 5-phosphonato-D-ribosylaminium(1-) + L-glutamate in the intracellular. 5-phosphoribosylamine:diphosphate phospho-alpha-D-ribosyltransferase (glutamate-amidating) (EC 2.4.2.14), encoded by CU7111_1557. KEGG R01072.
- H2O + 5'-xanthylate(2-) + ATP + L-glutamine zwitterion <=> 2 H(+) + diphosphate(3-) + GMP(3-) + AMP + L-glutamate in the intracellular. Xanthosine-5'-phosphate:L-glutamine amido-ligase (AMP-forming) (EC 6.3.4.1, 6.3.5.2), encoded by CU7111_0394. KEGG R01231.
- H2O + ATP + L-glutamine zwitterion + N(2)-formyl-N(1)-(5-phospho-D-ribosyl)glycinamide(2-) <=> H(+) + 2-(Formamido)-N1-(5-prime-phosphoribosyl)acetamidine + ADP + L-glutamate + phosphate in the intracellular. 5'-Phosphoribosylformylglycinamide:L-glutamine amido-ligase (ADP-forming) (EC 6.3.5.3), encoded by CU7111_1562 or CU7111_1563 or CU7111_1564. KEGG R04463.
- H(+) + ATP + 2-(Formamido)-N1-(5-prime-phosphoribosyl)acetamidine <=> H(+) + 5-amino-1-(5-phosphonato-D-ribosyl)imidazol-3-ium + ADP + phosphate in the intracellular. 2-(Formamido)-N1-(5-phosphoribosyl)acetamidine cyclo-ligase (ADP-forming) (EC 6.3.3.1), encoded by CU7111_1556. KEGG R04208.
- 2 H(+) + 5-carboxylatoamino-1-(5-O-phosphonato-D-ribosyl)imidazole(3-) + ADP + phosphate <=> ATP + 5-amino-1-(5-phosphonato-D-ribosyl)imidazol-3-ium + bicarbonate in the intracellular. 5-amino-1-(5-phospho-D-ribosyl)imidazole:carbon-dioxide ligase (ADP-forming) (EC 6.3.4.18), encoded by CU7111_0447. KEGG R07404.
- 2 H(+) + diphosphate(3-) + GMP(3-) + AMP <=> NH4(+) + 5'-xanthylate(2-) + ATP in the intracellular. Xanthosine-5'-phosphate:ammonia ligase (AMP-forming) (EC 6.3.4.1, 6.3.5.2), encoded by CU7111_0394. KEGG R01230.
- H(+) + H2O + 2'-deoxyadenosine <=> NH4(+) + 2'-deoxyinosine in the intracellular. Deoxyadenosine aminohydrolase (EC 3.5.4.17, 3.5.4.4), encoded by CU7111_0424. KEGG R02556.
- hypoxanthine + 2-deoxy-alpha-D-ribose 1-phosphate(2-) <=> phosphate + 2'-deoxyinosine in the intracellular. Deoxyinosine:orthophosphate ribosyltransferase (EC 2.4.2.1, 2.4.2.4), encoded by CU7111_0434. KEGG R02748.
- H(+) + H2O + adenosine <=> NH4(+) + inosine in the intracellular. Adenosine aminohydrolase (EC 3.5.4.4), encoded by CU7111_0424. KEGG R01560.
- hypoxanthine + alpha-D-ribose 1-phosphate(2-) <=> inosine + phosphate in the intracellular. inosine:phosphate alpha-D-ribosyltransferase (EC 2.4.2.1, 2.4.2.15, 2.4.2.44), encoded by CU7111_0434. KEGG R01863.
- 2 H(+) + urea + H2O <=> CO(2) + 2 NH4(+) in the intracellular. Urea amidohydrolase (EC 3.5.1.5), encoded by CU7111_1709 or CU7111_1710 or CU7111_1711. KEGG R00131.
- H(+) + NADH(2-) + 5'-xanthylate(2-) <=> IMP(2-) + H2O + NAD(+) in the intracellular. IMP:NAD+ oxidoreductase (EC 1.1.1.205), encoded by CU7111_0389 or CU7111_0390. KEGG R01130.
- H(+) + IMP(2-) + L-aspartate(1-) + GTP <=> 2 H(+) + GDP(2-) + N(6)-(1,2-dicarboxylatoethyl)-AMP(4-) + phosphate in the intracellular. IMP:L-aspartate ligase (GDP-forming) (EC 6.3.4.4), encoded by CU7111_1718. KEGG R01135.
- AMP + fumarate(2-) <=> N(6)-(1,2-dicarboxylatoethyl)-AMP(4-) in the intracellular. N6-(1,2-dicarboxyethyl)AMP AMP-lyase (fumarate-forming) (EC 4.3.2.2), encoded by CU7111_1570. KEGG R01083.
- H(+) + GMP(3-) + ATP <=> GDP(2-) + ADP in the intracellular. ATP:GMP phosphotransferase (EC 2.7.4.8), encoded by CU7111_0956. KEGG R00332.
- A 3'-phosphopolynucleotide + phosphate <=> GDP(2-) + A 3'-phosphopolynucleotide in the intracellular. polyribonucleotide:phosphate guanylyltransferase (EC 2.7.7.8), encoded by CU7111_0845. KEGG R00439.
- A 3'-phosphopolynucleotide + phosphate <=> A 3'-phosphopolynucleotide + ADP in the intracellular. polyribonucleotide:phosphate adenylyltransferase (EC 2.7.7.8), encoded by CU7111_0845. KEGG R00437.
- ATP + A 3'-phosphopolynucleotide <=> diphosphate(3-) + A 3'-phosphopolynucleotide in the intracellular. ATP:polynucleotide adenylyltransferase (EC 2.7.7.19, 2.7.7.48, 2.7.7.6), encoded by CU7111_0293 or CU7111_0294 or CU7111_0356 or CU7111_0957. KEGG R00435.
- A 3'-phosphopolynucleotide + GTP <=> diphosphate(3-) + A 3'-phosphopolynucleotide in the intracellular. GTP:RNA guanylyltransferase (DNA-directed) (EC 2.7.7.48, 2.7.7.6), encoded by CU7111_0293 or CU7111_0294 or CU7111_0356 or CU7111_0957. KEGG R00441.
- diphosphate(3-) + DNA <=> dATP + DNA in the intracellular. Deoxyadenosine 5'-triphosphate:DNA deoxynucleotidyltransferase (DNA-directed) (EC 2.7.7.7), encoded by CU7111_0002 or CU7111_0719 or CU7111_0751 or CU7111_1124 or CU7111_1162 or CU7111_1168 or CU7111_1337 or CU7111_1781 or CU7111_1833 or CU7111_1839. KEGG R00375.
- thioredoxin + ATP <=> thioredoxin disulfide + H2O + dATP in the intracellular. 2'-Deoxyadenosine 5'-triphosphate:oxydized-thioredoxin 2'-oxidoreductase (EC 1.17.4.2), encoded by CU7111_0298. KEGG R02014.
- ATP + dADP <=> dATP + ADP in the intracellular. ATP:dADP phosphotransferase (EC 2.7.4.6), encoded by CU7111_1351 or CU7111_1143. KEGG R01137.
- pyruvate + dATP <=> H(+) + dADP + phosphoenolpyruvate in the intracellular. dATP:pyruvate 2-O-phosphotransferase (EC 2.7.1.40), encoded by CU7111_1143 or CU7111_1351. KEGG R01138.
- thioredoxin + ADP <=> thioredoxin disulfide + H2O + dADP in the intracellular. 2'-Deoxyadenosine 5'-diphosphate:oxidized-thioredoxin 2'-oxidoreductase (EC 1.17.4.1), encoded by CU7111_0135 or CU7111_1430 or CU7111_1432. KEGG R02017.
- dADP + ADP <=> ATP + dAMP in the intracellular. ATP:dAMP phosphotransferase (EC 2.7.4.11, 2.7.4.3), encoded by CU7111_0350. KEGG R01547.
- thioredoxin + GTP <=> thioredoxin disulfide + H2O + dGTP(3-) in the intracellular. 2'-Deoxyguanosine 5'-triphosphate:oxydized-thioredoxin 2'-oxidoreductase (EC 1.17.4.2), encoded by CU7111_0298. KEGG R02020.
- H(+) + ATP + dGDP <=> dGTP(3-) + ADP in the intracellular. ATP:dGDP phosphotransferase (EC 2.7.4.6), encoded by CU7111_1351 or CU7111_1143. KEGG R01857.
- diphosphate(3-) + DNA <=> dGTP(3-) + DNA in the intracellular. Deoxyguanosine 5'-triphosphate:DNA deoxynucleotidyltransferase (DNA-directed) (EC 2.7.7.7), encoded by CU7111_0002 or CU7111_0719 or CU7111_0751 or CU7111_1124 or CU7111_1162 or CU7111_1168 or CU7111_1337 or CU7111_1781 or CU7111_1833 or CU7111_1839. KEGG R00376.
- H2O + dGTP(3-) <=> H(+) + triphosphate(4-) + 2'-deoxyguanosine in the intracellular. dGTP triphosphohydrolase (EC 3.1.5.1), encoded by CU7111_1301. KEGG R01856.
- guanine + 2-deoxy-alpha-D-ribose 1-phosphate(2-) <=> 2'-deoxyguanosine + phosphate in the intracellular. Deoxyguanosine:orthophosphate ribosyltransferase (EC 2.4.2.1, 2.4.2.4), encoded by CU7111_0434. KEGG R01969.
- pyruvate + dGTP(3-) <=> H(+) + dGDP + phosphoenolpyruvate in the intracellular. dGTP:pyruvate 2-O-phosphotransferase (EC 2.7.1.40), encoded by CU7111_1143 or CU7111_1351. KEGG R01858.
- adenine + 5-phosphoribosyl diphosphate <=> diphosphate(3-) + AMP in the intracellular. AMP:diphosphate phospho-D-ribosyltransferase (EC 2.4.2.7, 2.4.2.8), encoded by CU7111_0927. KEGG R00190.
- hypoxanthine + 5-phosphoribosyl diphosphate <=> diphosphate(3-) + IMP(2-) in the intracellular. IMP:diphosphate phospho-D-ribosyltransferase (EC 2.4.2.8), encoded by CU7111_1641. KEGG R01132.
- H2O + ITP(3-) <=> H(+) + diphosphate(3-) + IMP(2-) in the intracellular. Inosine 5'-triphosphate pyrophosphohydrolase (EC 3.6.1.-, 3.6.1.19, 3.6.1.8), encoded by CU7111_1416. KEGG R00720.
- IMP(2-) + H2O <=> 5-formamido-1-(5-phospho-D-ribosyl)imidazole-4-carboxamide(2-) in the intracellular. IMP 1,2-hydrolase (decyclizing) (EC 2.1.2.3, 3.5.4.10), encoded by CU7111_0516. KEGG R01127.
- 10-formyltetrahydrofolate(2-) + 5-amino-1-(5-phospho-D-ribosyl)imidazole-4-carboxamide(2-) <=> 5-formamido-1-(5-phospho-D-ribosyl)imidazole-4-carboxamide(2-) + (6S)-5,6,7,8-tetrahydrofolate in the intracellular. 10-Formyltetrahydrofolate:5'-phosphoribosyl-5-amino-4-imidazolecarboxamide formyltransferase (EC 2.1.2.3), encoded by CU7111_0516 or CU7111_0515 or CU7111_1067 or CU7111_1699. KEGG R04560.
- ATP + 5-amino-1-(5-phospho-D-ribosyl)imidazole-4-carboxamide(2-) + formate <=> 5-formamido-1-(5-phospho-D-ribosyl)imidazole-4-carboxamide(2-) + ADP + phosphate in the intracellular. 5-formaminoimidazole-4-carboxamide-1-beta-D-ribofuranosyl 5'-monophosphate synthetase (EC 6.3.4.-), encoded by CU7111_0516. KEGG R06975.
- H(+) + N(2)-formyl-N(1)-(5-phospho-D-ribosyl)glycinamide(2-) + (6S)-5,6,7,8-tetrahydrofolate <=> 10-formyltetrahydrofolate(2-) + N(1)-(5-phospho-D-ribosyl)glycinamide(1-) in the intracellular. 10-Formyltetrahydrofolate:5'-phosphoribosylglycinamide formyltransferase (EC 2.1.2.2), encoded by CU7111_0515 or CU7111_1699 or CU7111_0516 or CU7111_1067. KEGG R04325.
- H(+) + N(1)-(5-phospho-D-ribosyl)glycinamide(1-) + ADP + phosphate <=> glycine + ATP + 5-phosphonato-D-ribosylaminium(1-) in the intracellular. 5-Phospho-D-ribosylamine:glycine ligase (ADP-forming) (EC 6.3.4.13), encoded by CU7111_1572. KEGG R04144.
- hypoxanthine + D-ribose 5-phosphate <=> IMP(2-) + H2O in the intracellular. 5'-Inosinate phosphoribohydrolase (EC 3.2.2.12), encoded by CU7111_1641. KEGG R01128.
- 9H-xanthine + 5-phosphoribosyl diphosphate <=> diphosphate(3-) + 5'-xanthylate(2-) in the intracellular. XMP:pyrophosphate phosphoribosyltransferase (EC 2.4.2.22, 2.4.2.8), encoded by CU7111_1641. KEGG R02142.
- guanine + 5-phosphoribosyl diphosphate <=> diphosphate(3-) + GMP(3-) in the intracellular. GMP:diphosphate 5-phospho-alpha-D-ribosyltransferase (EC 2.4.2.22, 2.4.2.7, 2.4.2.8), encoded by CU7111_1641 or CU7111_0927. KEGG R01229.
- H2O + GTP <=> H(+) + diphosphate(3-) + GMP(3-) in the intracellular. GTP diphosphohydrolase (diphosphate-forming) (EC 3.5.4.25, 3.6.1.19, 3.6.1.55, 3.6.1.8, 3.6.1.9), encoded by CU7111_1416. KEGG R00426.
- H(+) + ATP + sulfate <=> diphosphate(3-) + adenosine 5'-phosphosulfate in the intracellular. ATP:sulfate adenylyltransferase (EC 2.7.7.4), encoded by CU7111_1681. KEGG R00529.
- H(+) + 3'-phosphoadenosine-5'-phosphosulfate + ADP <=> adenosine 5'-phosphosulfate + ATP in the intracellular. ATP:adenylylsulfate 3'-phosphotransferase (EC 2.7.1.25), encoded by CU7111_1468. KEGG R00509.
- H(+) + diphosphate(3-) + 5'-xanthylate(2-) <=> XTP(3-) + H2O in the intracellular. XTP pyrophosphohydrolase (EC 3.6.1.-, 3.6.1.19), encoded by CU7111_1416. KEGG R02720.
- dITP + H2O <=> H(+) + diphosphate(3-) + dIMP in the intracellular. 2'-Deoxyinosine-5'-triphosphate pyrophosphohydrolase (EC 3.6.1.-, 3.6.1.19), encoded by CU7111_1416. KEGG R03531.
- 5-phosphoribosyl diphosphate + 5-amino-4-imidazolecarboxyamide <=> diphosphate(3-) + 5-amino-1-(5-phospho-D-ribosyl)imidazole-4-carboxamide(2-) in the intracellular. 1-(5'-Phosphoribosyl)-5-amino-4-imidazolecarboxamide:pyrophosphate phosphoribosyltransferase (EC 2.4.2.7), encoded by CU7111_0927. KEGG R04378.
- (2S)-2-[5-amino-1-(5-O-phosphonato-beta-D-ribosyl)imidazole-4-carboxamido]succinate <=> 5-amino-1-(5-phospho-D-ribosyl)imidazole-4-carboxamide(2-) + fumarate(2-) in the intracellular. 1-(5'-Phosphoribosyl)-5-amino-4-(N-succinocarboxamide)-imidazole AMP-lyase (EC 4.3.2.2), encoded by CU7111_1570. KEGG R04559.
- H(+) + GTP + ADP <=> ATP + GDP(2-) in the intracellular. ATP:GDP phosphotransferase (EC 2.7.4.6, 2.7.4.8), encoded by CU7111_1351 or CU7111_1143. KEGG R00330.
- H(+) + AMP + 5-phosphoribosyl diphosphate <=> ATP + D-ribose 5-phosphate in the intracellular. ATP:D-ribose-5-phosphate diphosphotransferase (EC 2.7.6.1), encoded by CU7111_0559. KEGG R01049.
- H(+) + (2S)-2-[5-amino-1-(5-O-phosphonato-beta-D-ribosyl)imidazole-4-carboxamido]succinate + ADP + phosphate <=> ATP + L-aspartate(1-) + 5-amino-1-(5-phosphonato-D-ribosyl)imidazole-4-carboxylate in the intracellular. 1-(5-Phosphoribosyl)-5-amino-4-carboxyimidazole:L-aspartate ligase (ADP-forming) (EC 6.3.2.6), encoded by CU7111_1567. KEGG R04591.
- 5-amino-1-(5-phosphonato-D-ribosyl)imidazole-4-carboxylate <=> 5-carboxylatoamino-1-(5-O-phosphonato-D-ribosyl)imidazole(3-) in the intracellular. 5-carboxyamino-1-(5-phospho-D-ribosyl)imidazole carboxymutase (EC 5.4.99.18), encoded by CU7111_0448. KEGG R07405.
- ATP + ADP <=> ATP + ADP in the intracellular. ATP:ADP phosphatransferase (EC 2.4.2.12, 2.7.4.6, 3.6.4.10), encoded by CU7111_1351 or CU7111_1143. KEGG R00124.
- AMP + ATP <=> 2 ADP in the intracellular. ATP:AMP phosphotransferase (EC 2.7.4.3), encoded by CU7111_0350. KEGG R00127.
- H(+) + ATP + IDP <=> ITP(3-) + ADP in the intracellular. ATP:IDP phosphotransferase (EC 2.7.4.6), encoded by CU7111_1351. KEGG R00722.
- adenosine + phosphate <=> adenine + alpha-D-ribose 1-phosphate(2-) in the intracellular. Adenosine:phosphate alpha-D-ribosyltransferase (EC 2.4.2.1, 2.4.2.28), encoded by CU7111_0434. KEGG R01561.
- adenine + 2-deoxy-alpha-D-ribose 1-phosphate(2-) <=> 2'-deoxyadenosine + phosphate in the intracellular. Deoxyadenosine:orthophosphate ribosyltransferase (EC 2.4.2.1, 2.4.2.4), encoded by CU7111_0434. KEGG R02557.
- H2O + adenosine <=> adenine + beta-D-ribose in the intracellular. Adenosine ribohydrolase (EC 3.2.2.1, 3.2.2.7, 3.2.2.8), encoded by CU7111_0434. KEGG R01245.
- 9H-xanthine + alpha-D-ribose 1-phosphate(2-) <=> xanthosine + phosphate in the intracellular. Xanthosine:orthophosphate ribosyltransferase (EC 2.4.2.-, 2.4.2.1), encoded by CU7111_0434. KEGG R02297.
- guanine + alpha-D-ribose 1-phosphate(2-) <=> guanosine + phosphate in the intracellular. guanosine:phosphate alpha-D-ribosyltransferase (EC 2.4.2.1, 2.4.2.15), encoded by CU7111_0434. KEGG R02147.
- 2 H(+) + guanosine 3',5'-bis(diphosphate) + phosphate <=> H(+) + guanosine 3'-diphosphate 5'-triphosphate + H2O in the intracellular. guanosine 3'-diphosphate 5'-triphosphate 5'-phosphohydrolase (EC 3.6.1.11, 3.6.1.40), encoded by CU7111_0222 or CU7111_0570. KEGG R03409.
- H(+) + AMP + guanosine 3'-diphosphate 5'-triphosphate <=> ATP + GTP in the intracellular. ATP:GTP 3'-diphosphotransferase (EC 2.7.6.5), encoded by CU7111_0928. KEGG R00429.
- dIDP + ATP <=> dITP + ADP in the intracellular. ATP:dIDP phosphotransferase (EC 2.7.4.6), encoded by CU7111_1351. KEGG R03530.

Subsystem: Purine metabolism